AGORA2 Helicobacter pylori G27: Urea cycle
Organism: Helicobacter pylori G27
5 reactions and 7 genes.
Reactions are grouped by the subsystem they have in other AGORA2 strains.

1. Arginase (ARGN), EC 3.5.3.1
   L-arginine + H2O -> Ornithine + Urea  (cytoplasm)
   Genes: HPG27_RS07635 or WP_000604441.1

2. Glycine Amidinotransferase, Cytosolic (GLYAMDTRc), EC 2.1.4.1
   L-arginine + Glycine <-> guanidinoacetic acid + Ornithine  (cytoplasm)
   Genes: HPG27_RS07415 or WP_001155097.1

3. Ornithine Decarboxylase (ORNDC), EC 4.1.1.17
   H+ + Ornithine -> CO2 + Putrescine  (cytoplasm)
   Genes: HPG27_RS01455 or WP_000483572.1

4. Spermidine Synthase (SPMS), EC 2.5.1.16
   S-Adenosylmethioninamine + Putrescine -> 5-Methylthioadenosine + H+ + Spermidine  (cytoplasm)
   Genes: HPG27_RS04085

5. L-Glutamate 5-Semialdehyde Dehydratase (Spontaneous) (G5SADs)
   L-Glutamate 5-semialdehyde -> 1-Pyrroline-5-carboxylate + H2O + H+  (cytoplasm)